Model Exported from COBRA Toolbox (emilpaulitz/PCM): glycerolipid metabolism
Organism: an organism or community that the file does not name
6 reactions and 6 genes.

1. ATP:glycerol 3-phosphotransferase, EC 2.7.1.30
   Adenosine 5-triphosphate + Glycerol <-> Adenosine 5-diphosphate + H+, proton + sn-Glycerol 3-phosphate  (chloroplast)
   Genes: Potri.009G122300 or Potri.003G030900
   Note: Evidence and GPR from Uniprot or BRENDA

2. UDP-sulfoquinovose synthase, EC 3.13.1.1
   UDP-Glucose + H+, proton + Sulfite -> H2O, water + UDP-6-sulfoquinovose  (chloroplast)
   Genes: LOC11416129

3. D-glyceraldehyde:NAD+ oxidoreductase, EC 1.2.1.3
   H2O, water + NAD+ + D-Glyceraldehyde -> NADH + 2 H+, proton + Glycerate  (chloroplast)
   Genes: LOC11441005
   Note: Imported from aragem model, gpr from Uniprot

4. acyl-CoA:sn-glycerol-3-phosphate 1-O-acyltransferase, EC 2.3.1.15
   sn-Glycerol 3-phosphate + Acyl-CoA <-> CoA + 2 H+, proton + 1-Acyl-sn-glycerol 3-phosphate  (chloroplast)
   Genes: LOC11428452

5. triacylglycerol acylhydrolase, EC 3.1.1.3
   H2O, water + Triacylglycerol -> Fatty acid + 1,2-Diacyl-sn-glycerol  (chloroplast)
   Genes: LOC11418543
   Note: Evidence and GPR from Uniprot or BRENDA

6. 1,2-diacyl-sn-glycerol acylhydrolase, EC 3.1.1.3
   H2O, water + 1,2-Diacyl-sn-glycerol -> Fatty acid + 1-Acylglycerol  (chloroplast)
   Genes: LOC11418543
   Note: Evidence and GPR from Uniprot or BRENDA